GCF_964249565.1 (pascalaldo/bigg_models_data): Valine, leucine, and isoleucine metabolism
Organism: an organism or community that the file does not name
19 reactions and 15 genes.
The model file names no subsystems; reactions are grouped by the subsystem or pathway that their identifiers have in BiGG, VMH, KEGG or MetaCyc, so a group may be only a fragment of its pathway.

1. L 3 aminoisobutyrate transaminase (3AIBT2)
   L-Alanine + (S)-Methylmalonate semialdehyde <=> L-3-Amino-isobutanoate + Pyruvate  (cytosol)

2. 2-aceto-2-hydroxybutanoate synthase (ACHBS), EC 2.2.1.6
   2-Oxobutanoate + H+ + Pyruvate => (S)-2-Aceto-2-hydroxybutanoate + CO2  (cytosol)
   Genes: CLOINNGCF_964249565_03705 or CLOINNGCF_964249565_03710 or CLOINNGCF_964249565_10620 or (CLOINNGCF_964249565_03705 and CLOINNGCF_964249565_03710) or (CLOINNGCF_964249565_03710 and CLOINNGCF_964249565_10620)
   Rhea 27654, 27655; KEGG R08648; MetaNetX MNXR95260

3. Ketol-acid reductoisomerase (2-Acetolactate) (KARA2), EC 1.1.1.86
   (S)-2-Aceto-2-hydroxybutanoate + H+ + NADPH <=> (R)-2,3-Dihydroxy-3-methylpentanoate + NADP+  (cytosol)
   Genes: CLOINNGCF_964249565_10610
   Rhea 13493, 13494; MetaNetX MNXR100902

4. Dihydroxy-acid dehydratase (2,3-dihydroxy-3-methylpentanoate) (DHAD2), EC 4.2.1.9
   (R)-2,3-Dihydroxy-3-methylpentanoate => (S)-3-Methyl-2-oxopentanoate + H2O  (cytosol)
   Genes: CLOINNGCF_964249565_10605
   Rhea 27694, 27695; KEGG R05070; MetaNetX MNXR97359

5. Isoleucine transaminase (ILETA), EC 2.6.1.42
   2-Oxoglutarate + L-Isoleucine <=> (S)-3-Methyl-2-oxopentanoate + L-Glutamate  (cytosol)
   Genes: CLOINNGCF_964249565_11280
   Rhea 24801, 24802; KEGG R02199; MetaNetX MNXR96228

6. Leucine transaminase (LEUTA), EC 2.6.1.42, 2.6.1.6, 2.6.1.67
   2-Oxoglutarate + L-Leucine <=> 4-Methyl-2-oxopentanoate + L-Glutamate  (cytosol)
   Genes: CLOINNGCF_964249565_11280
   Rhea 18321, 18322; KEGG R01090; MetaNetX MNXR96229

7. L leucine dehydrogenase (LLEUDr), EC 1.4.1.9
   H2O + L-Leucine + NAD+ <=> 4-Methyl-2-oxopentanoate + H+ + NADH + Ammonium  (cytosol)
   Rhea 12220, 12221; KEGG R01088; MetaNetX MNXR101096

8. Valine transaminase (VALTA), EC 2.6.1.42, 2.6.1.6
   2-Oxoglutarate + L-Valine <=> 3-Methyl-2-oxobutanoate + L-Glutamate  (cytosol)
   Genes: CLOINNGCF_964249565_11280
   Rhea 24813, 24814; KEGG R01214; MetaNetX MNXR96230

9. 2-isopropylmalate synthase (IPPS), EC 2.3.3.13
   3-Methyl-2-oxobutanoate + Acetyl-CoA + H2O => 3-Carboxy-3-hydroxy-4-methylpentanoate + CoA + H+  (cytosol)
   Genes: CLOINNGCF_964249565_13135
   Rhea 21524, 21525; KEGG R01213; MetaNetX MNXR100879

10. 2-isopropylmalate hydratase (IPPMIb), EC 4.2.1.33
   2-Isopropylmaleate + H2O <=> 3-Carboxy-3-hydroxy-4-methylpentanoate  (cytosol)
   Genes: CLOINNGCF_964249565_13140 and CLOINNGCF_964249565_13145
   Rhea 16293, 16294; KEGG R03968; MetaNetX MNXR100826

11. Valine-pyruvate aminotransferase (VPAMTr), EC 2.6.1.66
   3-Methyl-2-oxobutanoate + L-Alanine <=> Pyruvate + L-Valine  (cytosol)
   Genes: CLOINNGCF_964249565_10545
   Rhea 22912, 22913; KEGG R01215; MetaNetX MNXR105217

12. Acetolactate synthase (ACLS), EC 2.2.1.6
   H+ + 2 Pyruvate => (S)-2-Acetolactate + CO2  (cytosol)
   Genes: CLOINNGCF_964249565_03705 or CLOINNGCF_964249565_03710 or CLOINNGCF_964249565_10620 or (CLOINNGCF_964249565_03705 and CLOINNGCF_964249565_03710)
   Rhea 25249, 25250; KEGG R00226; MetaNetX MNXR95271

13. Ketol-acid reductoisomerase (2,3-dihydroxy-3-methylbutanoate) (KARA1), EC 1.1.1.383, 1.1.1.86
   (R)-2,3-Dihydroxy-3-methylbutanoate + NADP+ <=> (S)-2-Acetolactate + H+ + NADPH  (cytosol)
   Genes: CLOINNGCF_964249565_10610
   Rhea 22068, 22069; KEGG R04439; MetaNetX MNXR97523

14. Dihydroxy-acid dehydratase (2,3-dihydroxy-3-methylbutanoate) (DHAD1), EC 4.2.1.9
   (R)-2,3-Dihydroxy-3-methylbutanoate => 3-Methyl-2-oxobutanoate + H2O  (cytosol)
   Genes: CLOINNGCF_964249565_10605
   Rhea 24809, 24810; KEGG R04441; MetaNetX MNXR97358

15. 3-isopropylmalate dehydrogenase (IPMD), EC 1.1.1.85
   3-Carboxy-2-hydroxy-4-methylpentanoate + NAD+ => 3-Carboxy-4-methyl-2-oxopentanoate + H+ + NADH  (cytosol)
   Genes: CLOINNGCF_964249565_01045 or CLOINNGCF_964249565_13150
   Rhea 10892, 10893; KEGG R04426; MetaNetX MNXR100878

16. 2-Oxo-4-methyl-3-carboxypentanoate decarboxylation (OMCDC), EC 1.1.1.85
   3-Carboxy-4-methyl-2-oxopentanoate + H+ => 4-Methyl-2-oxopentanoate + CO2  (cytosol)
   Genes: CLOINNGCF_964249565_01045 or CLOINNGCF_964249565_13150 (can also be spontaneous)
   Rhea 25078, 25079; KEGG R01652; MetaNetX MNXR102180

17. 3-isopropylmalate dehydratase (IPPMIa), EC 4.2.1.33
   3-Carboxy-2-hydroxy-4-methylpentanoate <=> 2-Isopropylmaleate + H2O  (cytosol)
   Genes: CLOINNGCF_964249565_13140 and CLOINNGCF_964249565_13145
   Rhea 10676, 10677; KEGG R04001; MetaNetX MNXR100827

18. MB2CFO
   FAD + 2-methylbutanoyl-CoA => Trans-2-Methylbut-2-enoyl-CoA + FADH2 + 4 H+  (cytosol)
   Genes: CLOINNGCF_964249565_17520

19. L-threonine deaminase (THRD_L), EC 4.3.1.19
   L-Threonine => 2-Oxobutanoate + Ammonium  (cytosol)
   Genes: CLOINNGCF_964249565_10625 or CLOINNGCF_964249565_19265
   Rhea 22108, 22109; KEGG R00996; MetaNetX MNXR104714

Genes: CLOINNGCF_964249565_03705, CLOINNGCF_964249565_03710, CLOINNGCF_964249565_10620, CLOINNGCF_964249565_10605, CLOINNGCF_964249565_11280, CLOINNGCF_964249565_01045, CLOINNGCF_964249565_13150, CLOINNGCF_964249565_13140, CLOINNGCF_964249565_13145, CLOINNGCF_964249565_13135, CLOINNGCF_964249565_10610, CLOINNGCF_964249565_17520, CLOINNGCF_964249565_10625, CLOINNGCF_964249565_19265, CLOINNGCF_964249565_10545